rosmarinic acid biosynthesis I in Isoalcanivorax pacificus
Subsystem of Alcanivorax-pacificus (paromita98/RECONSTRUCTION-OF-GENOME-SCALE-METABOLIC-MODEL), a genome-scale metabolic model of Isoalcanivorax pacificus. It holds 12 reactions and 4 genes.

1. L-Tryptophan:2-oxoglutarate aminotransferase (rxn00483_c0), EC 2.6.1.1, 2.6.1.57, 2.6.1.27
   2-Oxoglutarate + L-Tryptophan <-> L-Glutamate + Indolepyruvate  (cytosol)
   Genes: NZ_CP004387_1_2312459_2313628 or NZ_CP004387_1_766804_765707
   KEGG R00684; MetaNetX MNXR104947

2. 5-Hydroxy-L-tryptophan:2-oxoglutarate aminotransferase (rxn01947_c0), EC 2.6.1.1, 2.6.1.57, 2.6.1.27
   2-Oxoglutarate + 5-Hydroxy-L-tryptophan <-> L-Glutamate + 5-Hydroxyindolepyruvate  (cytosol)
   Genes: NZ_CP004387_1_2312459_2313628 or NZ_CP004387_1_766804_765707
   MetaNetX MNXR107675

3. Phenyllactate:NAD+ oxidoreductase (rxn00997_c0), EC 1.1.1.110, 1.1.1.222
   NAD + PLCT <-> H+ + NADH + Phenylpyruvate  (cytosol)
   MetaNetX MNXR106955

4. Phenyllactate:NADP+ oxidoreductase (rxn00998_c0), EC 1.1.1.110, 1.1.1.222
   NADP + PLCT <-> H+ + NADPH + Phenylpyruvate  (cytosol)
   MetaNetX MNXR106956

5. 4-Coumarate:CoA ligase (AMP-forming) (rxn01182_c0), EC 6.2.1.12
   ATP + CoA + 4-Coumarate -> PPi + H+ + AMP + 4-Coumaroyl-CoA  (cytosol)
   KEGG R01616; MetaNetX MNXR94998

6. Caffeate:CoA ligase (AMP-forming) (rxn01427_c0), EC 6.2.1.12
   ATP + CoA + Caffeate -> PPi + H+ + AMP + Caffeoyl-CoA  (cytosol)
   KEGG R01943; MetaNetX MNXR96446

7. Ferulate:CoA ligase (AMP-forming) (rxn01571_c0), EC 6.2.1.34
   ATP + CoA + Ferulate -> PPi + H+ + AMP + Feruloyl-CoA  (cytosol)
   Genes: NZ_CP004387_1_1498127_1499629 or NZ_CP004387_1_2578865_2577330
   KEGG R02194; MetaNetX MNXR99582

8. Sinapate:CoA ligase (AMP-forming) (rxn01590_c0), EC 6.2.1.12
   ATP + CoA + Sinapate -> PPi + H+ + AMP + Sinapoyl-CoA  (cytosol)
   KEGG R02221; MetaNetX MNXR107386

9. trans-Cinnamate:CoA ligase (AMP-forming) (rxn01613_c0), EC 6.2.1.12
   ATP + CoA + (E)-Cinnamate -> PPi + H+ + AMP + Cinnamoyl-CoA  (cytosol)
   KEGG R02255; MetaNetX MNXR107411

10. 4-hydroxyphenyllactate:NAD+ oxidoreductase (rxn02392_c0), EC 1.1.1.110, 1.1.1.222
   NAD + HPL <-> H+ + NADH + p-hydroxyphenylpyruvate  (cytosol)
   KEGG R03336; MetaNetX MNXR94842

11. 4-Hydroxyphenyllactate:NADP+ oxidoreductase (rxn02394_c0), EC 1.1.1.110, 1.1.1.222
   NADP + HPL <-> H+ + NADPH + p-hydroxyphenylpyruvate  (cytosol)
   KEGG R03338; MetaNetX MNXR108104

12. 4-coumarate:CoA ligase (AMP-forming) (rxn04437_c0), EC 6.2.1.12
   ATP + CoA + 5-Hydroxyferulate -> PPi + AMP + 5-Hydroxyferuloyl-CoA  (cytosol)
   KEGG R06583; MetaNetX MNXR110369